One subsystem of alpha_day_rs (Subasree514/Flux_Simulations), a genome-scale metabolic model of an organism or community that the file does not name: 4 reactions.

- L-Malate + NADP -> CARBON-DIOXIDE + NADPH + Pyruvate in the cytoplasm. MALIC-NADP-RXN:Malate dehydrogenase (oxaloacetate decarboxylating) (NADP+) (EC 1.1.1.40), no gene assigned.
- ATP + Pyruvate + Pi -> AMP + PHOSPHO-ENOL-PYRUVATE + PPi + H+ in the cytoplasm. PYRUVATEORTHOPHOSPHATE-DIKINASE-RXN:Pyruvate,phosphate dikinase (EC 2.7.9.1), no gene assigned.
- L-Malate + NADP -> CARBON-DIOXIDE + NADPH + Pyruvate in the plastid. MALIC-NADP-RXN:Malate dehydrogenase (oxaloacetate decarboxylating) (NADP+) (EC 1.1.1.40), no gene assigned.
- ATP + Pyruvate + Pi -> AMP + PHOSPHO-ENOL-PYRUVATE + PPi + H+ in the plastid. PYRUVATEORTHOPHOSPHATE-DIKINASE-RXN:Pyruvate,phosphate dikinase (EC 2.7.9.1), no gene assigned.

Subsystem: C4 photosynthetic carbon assimilation cycle, NADP-ME type